A KEGG organism pathway
Organism: Passer montanus (Eurasian tree sparrow) (Eukaryotes > Animals > Birds > Passeriformes) (part 5 of 13)
Genes are placed on KEGG's reference pathway by orthology. The organism may not use every step.

Reaction sequence 72
2) Phosphatidyl-N-methylethanolamine <=> Phosphatidyl-N-dimethylethanolamine. S-Adenosyl-L-methionine + Phosphatidyl-N-methylethanolamine <=> S-Adenosyl-L-homocysteine + Phosphatidyl-N-dimethylethanolamine (R03424, EC 2.1.1.71). Catalysed by phosphatidylethanolamine/phosphatidyl-N-methylethanolamine N-methyltransferase: PEMT.
3) Phosphatidyl-N-dimethylethanolamine <=> Phosphatidylcholine. S-Adenosyl-L-methionine + Phosphatidyl-N-dimethylethanolamine <=> S-Adenosyl-L-homocysteine + Phosphatidylcholine (R01320, EC 2.1.1.71). Catalysed by phosphatidylethanolamine/phosphatidyl-N-methylethanolamine N-methyltransferase: PEMT.

Reaction sequence 73
1) Ethanolamine <=> Ethanolamine phosphate. ATP + Ethanolamine <=> ADP + Ethanolamine phosphate (R01468, EC 2.7.1.82). Catalysed by ethanolamine kinase: ETNK1 (120497126), ETNK2 (120499114); choline/ethanolamine kinase: CHKB, CHKA.
2) Ethanolamine phosphate <=> CDP-ethanolamine. CTP + Ethanolamine phosphate <=> Diphosphate + CDP-ethanolamine (R02038, EC 2.7.7.14). Catalysed by ethanolamine-phosphate cytidylyltransferase: PCYT2 (120505493).
3) CDP-ethanolamine <=> Phosphatidylethanolamine. CDP-ethanolamine + 1,2-Diacyl-sn-glycerol <=> CMP + Phosphatidylethanolamine (R02057, EC 2.7.8.1). Catalysed by ethanolaminephosphotransferase: 120499333, SELENOI (120504827); choline/ethanolamine phosphotransferase: CEPT1.

Reaction sequence 74 (genes listed for only part of it)
1) D-Glucose 1-phosphate <=> UDP-glucose. Reaction R00289 (UGP2), as in step 1 of reaction sequence 21.
2) UDP-glucose <=> Amylose. UDP-glucose + Amylose <=> UDP + Amylose (R00292, EC 2.4.1.11). Catalysed by glycogen synthase: GYS2 (120507923), 120509529; glycogenin: GYG1 (120504224), GYG2 (120510176).
3) From the substrate of step 1: D-Glucose 1-phosphate <=> ADP-glucose. Reaction R00948. No gene is listed for this step.
4) ADP-glucose <=> Amylose. Reaction R02421. No gene is listed for this step.
5) Amylose <=> Starch (R02110, EC 2.4.1.18). Catalysed by 1,4-alpha-glucan branching enzyme: GBE1 (120504077).

Reaction sequence 75
1) Octanoyl-[acp] <=> [Glycine cleavage system H]-N6-octanoyl-L-lysine. Octanoyl-[acp] + Glycine cleavage system H <=> [Glycine cleavage system H]-N6-octanoyl-L-lysine + Acyl-carrier protein (R12428, EC 2.3.1.181). Catalysed by lipoyl(octanoyl) transferase 2: LIPT2 (120496496).
2) [Glycine cleavage system H]-N6-octanoyl-L-lysine <=> Dihydrolipoylprotein. [Glycine cleavage system H]-N6-octanoyl-L-lysine + [Fe-S] cluster scaffold protein carrying a [4Fe-4S]2+ cluster + 2 S-Adenosyl-L-methionine + 2 Reduced [2Fe-2S] ferredoxin + 8 H+ <=> Dihydrolipoylprotein + [Fe-S] cluster scaffold protein + 2 Hydrogen sulfide + 4 Fe2+ + 2 L-Methionine + 2 5'-Deoxyadenosine + 2 Oxidized [2Fe-2S] ferredoxin (R12424, EC 2.8.1.8). Catalysed by lipoyl synthase: LIAS (120497467).
3) Dihydrolipoylprotein <=> Enzyme N6-(dihydrolipoyl)lysine. Dihydrolipoylprotein + Lipoyl-carrier protein E2 <=> Glycine cleavage system H + Enzyme N6-(dihydrolipoyl)lysine (R12432, EC 2.3.1.204). Catalysed by lipoyltransferase 1: LIPT1 (120504597).

Reaction sequence 76
1) Betaine <=> N,N-Dimethylglycine. Betaine + L-Homocysteine <=> N,N-Dimethylglycine + L-Methionine (R02821, EC 2.1.1.5). Catalysed by betaine-homocysteine S-methyltransferase: 120502442.
2) N,N-Dimethylglycine <=> Sarcosine. N,N-Dimethylglycine + Tetrahydrofolate + Electron-transferring flavoprotein <=> Sarcosine + 5,10-Methylenetetrahydrofolate + Reduced electron-transferring flavoprotein (R01565, EC 1.5.8.4). Catalysed by dimethylglycine dehydrogenase: DMGDH (120502443).
3) Sarcosine <=> Glycine. Sarcosine + Tetrahydrofolate + Electron-transferring flavoprotein <=> Glycine + 5,10-Methylenetetrahydrofolate + Reduced electron-transferring flavoprotein (R00611, EC 1.5.8.3). Catalysed by sarcosine dehydrogenase: SARDH (120512467).

Reaction sequence 77
1) D-Mannose <=> D-Mannose 6-phosphate. ATP + D-Mannose <=> ADP + D-Mannose 6-phosphate (R01326, EC 2.7.1.1). Catalysed by hexokinase: 120496093, 120496131, HK3, 120504913.
2) D-Mannose 6-phosphate <=> D-Mannose 1-phosphate (R01818, EC 5.4.2.8). Catalysed by phosphomannomutase: PMM1 (120509955), PMM2 (120513020).
3) D-Mannose 1-phosphate <=> GDP-mannose. GTP + D-Mannose 1-phosphate <=> Diphosphate + GDP-mannose (R00885, EC 2.7.7.13). Catalysed by mannose-1-phosphate guanylyltransferase: GMPPB (120495758), GMPPA (120496847).

Reaction sequence 78 (genes listed for only part of it)
1) Putrescine <=> N-Acetylputrescine. Reaction R01156. No gene is listed for this step.
2) N-Acetylputrescine <=> N4-Acetylaminobutanal. N-Acetylputrescine + H2O + Oxygen <=> N4-Acetylaminobutanal + Ammonia + Hydrogen peroxide (R04025, EC 1.4.3.4). Catalysed by monoamine oxidase: MAOB (120511852), 120511861.
3) N4-Acetylaminobutanal <=> 4-Acetamidobutanoate. N4-Acetylaminobutanal + NAD+ + H2O <=> 4-Acetamidobutanoate + NADH + H+ (R05050, EC 1.2.1.3). Catalysed by aldehyde dehydrogenase (NAD+): 120507694, ALDH3A2 (120507706), ALDH2 (120509795); aldehyde dehydrogenase family 9 member A1: ALDH9A1 (120512203); aldehyde dehydrogenase family 7 member A1: ALDH7A1.
4) 4-Acetamidobutanoate <=> 4-Aminobutanoate. Reaction R01987. No gene is listed for this step.

Reaction sequence 79
1) N-Acylsphingosine <=> Glucosylceramide. UDP-glucose + N-Acylsphingosine <=> UDP + Glucosylceramide (R01497, EC 2.4.1.80). Catalysed by ceramide glucosyltransferase: UGCG (120513661).
2) Glucosylceramide <=> Lactosylceramide. Glucosylceramide + UDP-alpha-D-galactose <=> Lactosylceramide + UDP (R03354, EC 2.4.1.274). Catalysed by beta-1,4-galactosyltransferase 6: B4GALT6 (120512143); beta-1,4-galactosyltransferase 5: B4GALT5 (120507101).

Reaction sequence 80
1) L-Glutamate <=> gamma-L-Glutamyl-L-cysteine. ATP + L-Glutamate + L-Cysteine <=> ADP + Orthophosphate + gamma-L-Glutamyl-L-cysteine (R00894, EC 6.3.2.2). Catalysed by glutamate---cysteine ligase catalytic subunit: GCLC (120510378); glutamate---cysteine ligase regulatory subunit: GCLM (120510808).
2) gamma-L-Glutamyl-L-cysteine <=> Glutathione. ATP + gamma-L-Glutamyl-L-cysteine + Glycine <=> ADP + Orthophosphate + Glutathione (R00497, EC 6.3.2.3). Catalysed by glutathione synthase: GSS (120511285).

Reaction sequence 81
1) 7-Dehydrocholesterol <=> Vitamin D3. 7-Dehydrocholesterol + hn <=> Vitamin D3 (R03311). Non-enzymatic.
2) Vitamin D3 <=> Calcidiol. Calcidiol + [Oxidized NADPH---hemoprotein reductase] + H2O <=> Vitamin D3 + [Reduced NADPH---hemoprotein reductase] + Oxygen (R03611, EC 1.14.14.24). Catalysed by vitamin D 25-hydroxylase: 120501096.
3) Calcidiol <=> Calcitriol. Calcidiol + 2 Reduced adrenal ferredoxin + 2 H+ + Oxygen <=> Calcitriol + Oxidized adrenal ferredoxin + H2O (R03610, EC 1.14.15.18). Catalysed by calcidiol 1-monooxygenase (25-hydroxyvitamin D3 1alpha-hydroxylase): 120499536.

Reaction sequence 82
1) Sphingosine <=> Sphingosine 1-phosphate. Sphingosine + ATP <=> Sphingosine 1-phosphate + ADP (R01926, EC 2.7.1.91). Catalysed by sphingosine kinase: SPHK1 (120505529).
2) Sphingosine 1-phosphate <=> Ethanolamine phosphate. Sphingosine 1-phosphate <=> Ethanolamine phosphate + Hexadecenal (R06516, EC 4.1.2.27). Catalysed by sphinganine-1-phosphate aldolase: SGPL1 (120496115).

Reaction sequence 83
1) Lactosylceramide <=> Globotriaosylceramide. UDP-D-galactose + Lactosylceramide <=> UDP + Globotriaosylceramide (R05960, EC 2.4.1.228). Catalysed by lactosylceramide 4-alpha-galactosyltransferase: 120507702, 120507714.
2) Globotriaosylceramide <=> Globoside. UDP-N-acetyl-D-galactosamine + Globotriaosylceramide <=> UDP + Globoside (R05962, EC 2.4.1.79). Catalysed by galactosylgalactosylglucosylceramide beta-D-acetylgalactosaminyltransferase: B3GALNT1 (120504195).

Reaction sequence 84
1) Lactosylceramide <=> Lc3Cer. UDP-N-acetyl-D-glucosamine + Lactosylceramide <=> UDP + Lc3Cer (R05971, EC 2.4.1.206). Catalysed by beta-1,3-N-acetylglucosaminyltransferase 5: B3GNT5 (120504286).
2) Lc3Cer <=> Lc4Cer. UDP-D-galactose + Lc3Cer <=> UDP + Lc4Cer (R06006, EC 2.4.1.86). Catalysed by beta-1,3-galactosyltransferase 5: B3GALT5 (120511877); beta-1,3-galactosyltransferase 1: B3GALT1 (120512512); beta-1,3-galactosyltransferase 2: 120504938, 120510435, 120510467.

Reaction sequence 85
1) Starch <=> D-Glucose 1-phosphate. Starch + Orthophosphate <=> Amylose + D-Glucose 1-phosphate (R02111, EC 2.4.1.1). Catalysed by glycogen phosphorylase: PYGL (120497052), PYGB (120500909), 120510634; glycogen debranching enzyme: AGL (120506577).
2) D-Glucose 1-phosphate <=> D-Glucose 6-phosphate (R08639, EC 5.4.2.2). Catalysed by phosphoglucomutase: PGM1 (120503245).

Reaction sequence 86
1) GDP-mannose <=> GDP-4-dehydro-6-deoxy-D-mannose. GDP-mannose <=> GDP-4-dehydro-6-deoxy-D-mannose + H2O (R00888, EC 4.2.1.47). Catalysed by GDPmannose 4,6-dehydratase: GMDS (120497249).
2) GDP-4-dehydro-6-deoxy-D-mannose <=> GDP-L-fucose. GDP-L-fucose + NADP+ <=> GDP-4-dehydro-6-deoxy-D-mannose + NADPH + H+ (R05692, EC 1.1.1.271). Catalysed by GDP-L-fucose synthase: GFUS (120504715).

Reaction sequence 87
1) L-Fucose <=> L-Fucose 1-phosphate. ATP + L-Fucose <=> ADP + L-Fucose 1-phosphate (R03161, EC 2.7.1.52). Catalysed by fucokinase: FCSK (120508114).
2) L-Fucose 1-phosphate <=> GDP-L-fucose. GTP + L-Fucose 1-phosphate <=> Diphosphate + GDP-L-fucose (R01951, EC 2.7.7.30). Catalysed by fucose-1-phosphate guanylyltransferase: FPGT (120499674).

Reaction sequence 88 (genes listed for only part of it)
1) Cholesterol <=> 7alpha-Hydroxycholesterol. Cholesterol + Oxygen + [Reduced NADPH---hemoprotein reductase] <=> 7alpha-Hydroxycholesterol + [Oxidized NADPH---hemoprotein reductase] + H2O (R01463, EC 1.14.14.23). Catalysed by cholesterol 7alpha-monooxygenase: 120499269.
2) 7alpha-Hydroxycholesterol <=> 7alpha-Hydroxycholest-4-en-3-one. 7alpha-Hydroxycholesterol + NAD+ <=> 7alpha-Hydroxycholest-4-en-3-one + NADH + H+ (R04263, EC 1.1.1.181). Catalysed by cholest-5-ene-3beta,7alpha-diol 3beta-dehydrogenase: 120507755.
3) 7alpha-Hydroxycholest-4-en-3-one <=> 4-Cholesten-7alpha,12alpha-diol-3-one. 7alpha-Hydroxycholest-4-en-3-one + [Reduced NADPH---hemoprotein reductase] + Oxygen <=> 4-Cholesten-7alpha,12alpha-diol-3-one + [Oxidized NADPH---hemoprotein reductase] + H2O (R04826, EC 1.14.14.139). Catalysed by sterol 12-alpha-hydroxylase: 120510523.
4) 4-Cholesten-7alpha,12alpha-diol-3-one <=> 7alpha,12alpha-Dihydroxy-5beta-cholestan-3-one. 7alpha,12alpha-Dihydroxy-5beta-cholestan-3-one + NADP+ <=> 4-Cholesten-7alpha,12alpha-diol-3-one + NADPH + H+ (R04823, EC 1.3.1.3). Catalysed by 3-oxo-5-beta-steroid 4-dehydrogenase: AKR1D1 (120501669).
5) 7alpha,12alpha-Dihydroxy-5beta-cholestan-3-one <=> 3alpha,7alpha,12alpha-Trihydroxy-5beta-cholestane. Reaction R04824 or R04825. No gene is listed for this step.
6) 3alpha,7alpha,12alpha-Trihydroxy-5beta-cholestane <=> 3alpha,7alpha,12alpha,26-Tetrahydroxy-5beta-cholestane. 3alpha,7alpha,12alpha-Trihydroxy-5beta-cholestane + Oxygen + 2 H+ + 2 Reduced adrenal ferredoxin <=> 3alpha,7alpha,12alpha,26-Tetrahydroxy-5beta-cholestane + H2O + 2 Oxidized adrenal ferredoxin (R04807, EC 1.14.15.15). Catalysed by cholestanetriol 26-monooxygenase: 120496874.
7) 3alpha,7alpha,12alpha,26-Tetrahydroxy-5beta-cholestane <=> 3alpha,7alpha,12alpha-Trihydroxy-5beta-cholestan-26-al (R08759, EC 1.14.15.15). Catalysed by cholestanetriol 26-monooxygenase: 120496874.
8) 3alpha,7alpha,12alpha-Trihydroxy-5beta-cholestan-26-al <=> 3alpha,7alpha,12alpha-Trihydroxy-5beta-cholestanoate. 3alpha,7alpha,12alpha-Trihydroxy-5beta-cholestan-26-al + Oxygen + 2 H+ + 2 Reduced adrenal ferredoxin <=> 3alpha,7alpha,12alpha-Trihydroxy-5beta-cholestanoate + H2O + 2 Oxidized adrenal ferredoxin (R08761, EC 1.14.15.15). Catalysed by cholestanetriol 26-monooxygenase: 120496874.
9) 3alpha,7alpha,12alpha-Trihydroxy-5beta-cholestanoate <=> (25R)-3alpha,7alpha,12alpha-Trihydroxy-5beta-cholestan-26-oyl-CoA. Reaction R08733. No gene is listed for this step.
10) (25R)-3alpha,7alpha,12alpha-Trihydroxy-5beta-cholestan-26-oyl-CoA <=> (25S)-3alpha,7alpha,12alpha-Trihydroxy-5beta-cholestan-26-oyl-CoA (R08734, EC 5.1.99.4). Catalysed by alpha-methylacyl-CoA racemase: AMACR (120502448).
11) (25S)-3alpha,7alpha,12alpha-Trihydroxy-5beta-cholestan-26-oyl-CoA <=> (24E)-3alpha,7alpha,12alpha-Trihydroxy-5beta-cholest-24-enoyl-CoA. Reaction R08735 (ACOX2), as in step 1 of reaction sequence 19.
12) (24E)-3alpha,7alpha,12alpha-Trihydroxy-5beta-cholest-24-enoyl-CoA <=> (24R,25R)-3alpha,7alpha,12alpha,24-Tetrahydroxy-5beta-cholestanoyl-CoA. Reaction R04813 (HSD17B4), as in step 2 of reaction sequence 19.
13) (24R,25R)-3alpha,7alpha,12alpha,24-Tetrahydroxy-5beta-cholestanoyl-CoA <=> 3alpha,7alpha,12alpha-Trihydroxy-5beta-24-oxocholestanoyl-CoA. Reaction R04812 (HSD17B4), as in step 3 of reaction sequence 19.
14) 3alpha,7alpha,12alpha-Trihydroxy-5beta-24-oxocholestanoyl-CoA <=> Choloyl-CoA. Reaction R03719 (SCP2), as in step 4 of reaction sequence 19.
15) Choloyl-CoA <=> Cholic acid. Choloyl-CoA + H2O <=> Cholic acid + CoA (R07296, EC 3.1.2.27). Catalysed by bile acid-CoA:amino acid N-acyltransferase: 120499625; acyl-CoA thioesterase 8: ACOT8 (120497811).
16) From the product of step 2: 7alpha-Hydroxycholest-4-en-3-one <=> 7alpha-Hydroxy-5beta-cholestan-3-one. 7alpha-Hydroxy-5beta-cholestan-3-one + NADP+ <=> 7alpha-Hydroxycholest-4-en-3-one + NADPH + H+ (R04817, EC 1.3.1.3). Catalysed by 3-oxo-5-beta-steroid 4-dehydrogenase: AKR1D1.
17) 7alpha-Hydroxy-5beta-cholestan-3-one <=> 3alpha,7alpha-Dihydroxy-5beta-cholestane. Reaction R04818 or R04819. No gene is listed for this step.
18) 3alpha,7alpha-Dihydroxy-5beta-cholestane <=> 3alpha,7alpha,26-Trihydroxy-5beta-cholestane. 3alpha,7alpha-Dihydroxy-5beta-cholestane + Oxygen + 2 H+ + 2 Reduced adrenal ferredoxin <=> 3alpha,7alpha,26-Trihydroxy-5beta-cholestane + H2O + 2 Oxidized adrenal ferredoxin (R04806, EC 1.14.15.15). Catalysed by cholestanetriol 26-monooxygenase: 120496874.
19) 3alpha,7alpha,26-Trihydroxy-5beta-cholestane <=> 3alpha,7alpha-Dihydroxy-5beta-cholestan-26-al (R08758, EC 1.14.15.15). Catalysed by cholestanetriol 26-monooxygenase: 120496874.
20) 3alpha,7alpha-Dihydroxy-5beta-cholestan-26-al <=> 3alpha,7alpha-Dihydroxy-5beta-cholestanate. 3alpha,7alpha-Dihydroxy-5beta-cholestan-26-al + Oxygen + 2 H+ + 2 Reduced adrenal ferredoxin <=> 3alpha,7alpha-Dihydroxy-5beta-cholestanate + H2O + 2 Oxidized adrenal ferredoxin (R08760, EC 1.14.15.15). Catalysed by cholestanetriol 26-monooxygenase: 120496874.
21) 3alpha,7alpha-Dihydroxy-5beta-cholestanate <=> (25R)-3alpha,7alpha-Dihydroxy-5beta-cholestanoyl-CoA. Reaction R08738. No gene is listed for this step.
22) (25R)-3alpha,7alpha-Dihydroxy-5beta-cholestanoyl-CoA <=> (25S)-3alpha,7alpha-Dihydroxy-5beta-cholestanoyl-CoA (R08739, EC 5.1.99.4). Catalysed by alpha-methylacyl-CoA racemase: AMACR.
23) (25S)-3alpha,7alpha-Dihydroxy-5beta-cholestanoyl-CoA <=> (24E)-3alpha,7alpha-Dihydroxy-5beta-cholest-24-enoyl-CoA. Reaction R08740 (ACOX2), as in step 5 of reaction sequence 19.
24) (24E)-3alpha,7alpha-Dihydroxy-5beta-cholest-24-enoyl-CoA <=> (24R,25R)-3alpha,7alpha,24-Trihydroxy-5beta-cholestanoyl-CoA. Reaction R04809 (HSD17B4), as in step 6 of reaction sequence 19.
25) (24R,25R)-3alpha,7alpha,24-Trihydroxy-5beta-cholestanoyl-CoA <=> 3alpha,7alpha-Dihydroxy-5beta-24-oxocholestanoyl-CoA. Reaction R04810 (HSD17B4), as in step 7 of reaction sequence 19.
26) 3alpha,7alpha-Dihydroxy-5beta-24-oxocholestanoyl-CoA <=> Chenodeoxycholoyl-CoA. Reaction R04811 (SCP2), as in step 8 of reaction sequence 19.
27) Chenodeoxycholoyl-CoA <=> Chenodeoxycholate. Chenodeoxycholate + CoA <=> Chenodeoxycholoyl-CoA + H2O (R03974, EC 3.1.2.27). Catalysed by bile acid-CoA:amino acid N-acyltransferase: 120499625; acyl-CoA thioesterase 8: ACOT8.

Reaction sequence 89 (genes listed for only part of it)
1) trans,trans-Farnesyl diphosphate <=> Presqualene diphosphate. 2 trans,trans-Farnesyl diphosphate <=> Diphosphate + Presqualene diphosphate (R00702, EC 2.5.1.21). Catalysed by farnesyl-diphosphate farnesyltransferase: FDFT1 (120496833).
2) Presqualene diphosphate <=> Squalene. Presqualene diphosphate + NADPH + H+ <=> Diphosphate + Squalene + NADP+ (R02872, EC 2.5.1.21). Catalysed by farnesyl-diphosphate farnesyltransferase: FDFT1.
3) Squalene <=> (S)-2,3-Epoxysqualene. Squalene + Oxygen + [Reduced NADPH---hemoprotein reductase] <=> (S)-2,3-Epoxysqualene + [Oxidized NADPH---hemoprotein reductase] + H2O (R02874, EC 1.14.14.17). Catalysed by squalene monooxygenase: SQLE (120505198).
4) (S)-2,3-Epoxysqualene <=> Lanosterol (R03199, EC 5.4.99.7). Catalysed by lanosterol synthase: LSS (120511549).
5) Lanosterol <=> 4,4-Dimethyl-5alpha-cholesta-8,14,24-trien-3beta-ol. Lanosterol + 3 [Reduced NADPH---hemoprotein reductase] + 3 Oxygen <=> 4,4-Dimethyl-5alpha-cholesta-8,14,24-trien-3beta-ol + Formate + 3 [Oxidized NADPH---hemoprotein reductase] + 4 H2O (R05640, EC 1.14.14.154). Catalysed by sterol 14alpha-demethylase: 120504063.
6) 4,4-Dimethyl-5alpha-cholesta-8,14,24-trien-3beta-ol <=> 14-Demethyllanosterol. 14-Demethyllanosterol + NADP+ <=> 4,4-Dimethyl-5alpha-cholesta-8,14,24-trien-3beta-ol + NADPH + H+ (R05639, EC 1.3.1.70). Catalysed by Delta14-sterol reductase: 120496543; Delta14-sterol reductase (lamin-B receptor): LBR (120505974).
7) 14-Demethyllanosterol <=> 4alpha-Methylzymosterol-4-carboxylate. 14-Demethyllanosterol + 6 Ferrocytochrome b5 + 3 Oxygen + 6 H+ <=> 4alpha-Methylzymosterol-4-carboxylate + 6 Ferricytochrome b5 + 4 H2O (R07509, EC 1.14.18.9). Catalysed by methylsterol monooxygenase: MSMO1 (120498002).
8) 4alpha-Methylzymosterol-4-carboxylate <=> 3-Keto-4-methylzymosterol. 4alpha-Methylzymosterol-4-carboxylate + NADP+ <=> 3-Keto-4-methylzymosterol + NADPH + H+ + CO2 (R07494, EC 1.1.1.170). Catalysed by sterol-4alpha-carboxylate 3-dehydrogenase (decarboxylating): NSDHL (120512703).
9) 3-Keto-4-methylzymosterol <=> 4alpha-Methylzymosterol. 3-Keto-4-methylzymosterol + NADPH + H+ <=> 4alpha-Methylzymosterol + NADP+ (R07495, EC 1.1.1.270). Catalysed by 17beta-estradiol 17-dehydrogenase / 3beta-hydroxysteroid 3-dehydrogenase: HSD17B7 (120497588).
10) 4alpha-Methylzymosterol <=> 4alpha-Carboxy-5alpha-cholesta-8,24-dien-3beta-ol. 4alpha-Methylzymosterol + 6 Ferrocytochrome b5 + 3 Oxygen + 6 H+ <=> 4alpha-Carboxy-5alpha-cholesta-8,24-dien-3beta-ol + 6 Ferricytochrome b5 + 4 H2O (R12403, EC 1.14.18.9). Catalysed by methylsterol monooxygenase: MSMO1.
11) 4alpha-Carboxy-5alpha-cholesta-8,24-dien-3beta-ol <=> Zymosterone. 4alpha-Carboxy-5alpha-cholesta-8,24-dien-3beta-ol + NADP+ <=> Zymosterone + NADPH + H+ + CO2 (R12404, EC 1.1.1.170). Catalysed by sterol-4alpha-carboxylate 3-dehydrogenase (decarboxylating): NSDHL.
12) Zymosterone <=> Zymosterol. Zymosterone + NADPH + H+ <=> Zymosterol + NADP+ (R12405, EC 1.1.1.270). Catalysed by 17beta-estradiol 17-dehydrogenase / 3beta-hydroxysteroid 3-dehydrogenase: HSD17B7.
13) Zymosterol <=> 5alpha-Cholest-8-en-3beta-ol. Zymosterol + NADPH + H+ <=> 5alpha-Cholest-8-en-3beta-ol + NADP+ (R07498, EC 1.3.1.72). Catalysed by Delta24-sterol reductase: DHCR24 (120503259).
14) 5alpha-Cholest-8-en-3beta-ol <=> Lathosterol. Reaction R03353. No gene is listed for this step.
15) Lathosterol <=> 7-Dehydrocholesterol. Reaction R07215. No gene is listed for this step.
16) 7-Dehydrocholesterol <=> Cholesterol. Cholesterol + NAD+ <=> 7-Dehydrocholesterol + NADH + H+ (R01451, EC 1.3.1.21). Catalysed by 7-dehydrocholesterol reductase: DHCR7 (120509922). Alternatively: Cholesterol + NADP+ <=> 7-Dehydrocholesterol + NADPH + H+ (R01456, EC 1.3.1.21). Catalysed by 7-dehydrocholesterol reductase: DHCR7.

Reaction sequence 90
1) Acetyl-CoA + Oxaloacetate <=> Citrate. Reaction R00351 (CS), as in step 1 of reaction sequence 14.
2) Citrate <=> Isocitrate. Reaction R01325 (ACO2, ACO1), as in step 2 of reaction sequence 14. Then: Reaction R01900 (ACO2, ACO1), as in step 2 of reaction sequence 14. Alternatively: Reaction R01324 (ACO2, ACO1), as in step 2 of reaction sequence 14.
3) Isocitrate <=> 2-Oxoglutarate. Reaction R01899 (IDH1, IDH2), as in step 3 of reaction sequence 14. Then: Reaction R00268 (IDH1, IDH2), as in step 3 of reaction sequence 14. Alternatively: Reaction R00267 (IDH1, IDH2), as in step 3 of reaction sequence 14. Alternatively: Reaction R00709 (120507312, IDH3B, IDH3A), as in step 3 of reaction sequence 14.
4) 2-Oxoglutarate + Enzyme N6-(lipoyl)lysine => [Dihydrolipoyllysine-residue succinyltransferase] S-succinyldihydrolipoyllysine. 2-Oxoglutarate + Thiamin diphosphate <=> 3-Carboxy-1-hydroxypropyl-ThPP + CO2 (R00621, EC 1.2.4.2). Catalysed by 2-oxoglutarate dehydrogenase E1 component: OGDH (120505447), OGDHL (120507280). Then: 3-Carboxy-1-hydroxypropyl-ThPP + Enzyme N6-(lipoyl)lysine <=> [Dihydrolipoyllysine-residue succinyltransferase] S-succinyldihydrolipoyllysine + Thiamin diphosphate (R03316, EC 1.2.4.2). Catalysed by 2-oxoglutarate dehydrogenase E1 component: OGDH, OGDHL. Alternatively: 2-Oxoglutarate + Enzyme N6-(lipoyl)lysine <=> [Dihydrolipoyllysine-residue succinyltransferase] S-succinyldihydrolipoyllysine + CO2 (R01700, EC 1.2.4.2). Catalysed by 2-oxoglutarate dehydrogenase E1 component: OGDH, OGDHL.
5) [Dihydrolipoyllysine-residue succinyltransferase] S-succinyldihydrolipoyllysine => Succinyl-CoA + Enzyme N6-(dihydrolipoyl)lysine. Succinyl-CoA + Enzyme N6-(dihydrolipoyl)lysine <=> CoA + [Dihydrolipoyllysine-residue succinyltransferase] S-succinyldihydrolipoyllysine (R02570, EC 2.3.1.61). Catalysed by 2-oxoglutarate dehydrogenase E2 component (dihydrolipoamide succinyltransferase): DLST.
6) Enzyme N6-(dihydrolipoyl)lysine <=> Enzyme N6-(lipoyl)lysine. Reaction R07618 (DLD), as in step 7 of reaction sequence 6.
7) Succinyl-CoA <=> Succinate. GTP + Succinate + CoA <=> GDP + Orthophosphate + Succinyl-CoA (R00432, EC 6.2.1.4). Catalysed by succinyl-CoA synthetase alpha subunit: SUCLG1 (120509355); succinyl-CoA synthetase beta subunit: SUCLA2 (120505751), SUCLG2 (120514171). Alternatively: ITP + Succinate + CoA <=> IDP + Orthophosphate + Succinyl-CoA (R00727, EC 6.2.1.4). Catalysed by succinyl-CoA synthetase alpha subunit: SUCLG1; succinyl-CoA synthetase beta subunit: SUCLA2, SUCLG2.
8) Succinate <=> Fumarate. Quinone + Succinate <=> Hydroquinone + Fumarate (R02164, EC 1.3.5.1). Catalysed by succinate dehydrogenase (ubiquinone) flavoprotein subunit: SDHA (120502950); succinate dehydrogenase (ubiquinone) iron-sulfur subunit: SDHB (120496758); succinate dehydrogenase (ubiquinone) cytochrome b560 subunit: SDHC (120512280).
9) Fumarate <=> (S)-Malate. (S)-Malate <=> Fumarate + H2O (R01082, EC 4.2.1.2). Catalysed by fumarate hydratase, class II: FH (120502955).
10) (S)-Malate <=> Oxaloacetate. (S)-Malate + NAD+ <=> Oxaloacetate + NADH + H+ (R00342, EC 1.1.1.37). Catalysed by malate dehydrogenase: MDH1 (120506819); malate dehydrogenase: MDH2 (120507832).

Reaction sequence 91 (genes listed for only part of it)
1) beta-D-Glucose 6-phosphate <=> D-Glucono-1,5-lactone 6-phosphate. Reaction R02736 (G6PD, H6PD), as in step 1 of reaction sequence 36. Alternatively: Reaction R10907 (G6PD), as in step 1 of reaction sequence 36.
2) D-Glucono-1,5-lactone 6-phosphate <=> 6-Phospho-D-gluconate. Reaction R02035 (PGLS, H6PD), as in step 2 of reaction sequence 36.
3) 6-Phospho-D-gluconate <=> D-Ribulose 5-phosphate. Reaction R01528 (PGD), as in step 3 of reaction sequence 36. Alternatively: Reaction R10221 (PGD), as in step 3 of reaction sequence 36.
4) D-Ribulose 5-phosphate <=> D-Xylulose 5-phosphate (R01529, EC 5.1.3.1). Catalysed by ribulose-phosphate 3-epimerase: RPE (120511543).
5) From the product of step 3: D-Ribulose 5-phosphate <=> D-Ribose 5-phosphate. Reaction R01056. No gene is listed for this step.
6) D-Ribose 5-phosphate + D-Xylulose 5-phosphate <=> Sedoheptulose 7-phosphate + D-Glyceraldehyde 3-phosphate. Sedoheptulose 7-phosphate + D-Glyceraldehyde 3-phosphate <=> D-Ribose 5-phosphate + D-Xylulose 5-phosphate (R01641, EC 2.2.1.1). Catalysed by transketolase: TKT (120513982).
7) Sedoheptulose 7-phosphate + D-Glyceraldehyde 3-phosphate <=> D-Erythrose 4-phosphate + D-Fructose 6-phosphate (R08575, EC 2.2.1.2). Catalysed by transaldolase: TALDO1 (120505100).
8) D-Erythrose 4-phosphate + D-Xylulose 5-phosphate <=> D-Fructose 6-phosphate + D-Glyceraldehyde 3-phosphate. D-Fructose 6-phosphate + D-Glyceraldehyde 3-phosphate <=> D-Erythrose 4-phosphate + D-Xylulose 5-phosphate (R01067, EC 2.2.1.1). Catalysed by transketolase: TKT.
9) D-Fructose 6-phosphate <=> alpha-D-Glucose 6-phosphate. Reaction R13199 (GPI), as in step 2 of reaction sequence 5.
10) alpha-D-Glucose 6-phosphate <=> beta-D-Glucose 6-phosphate (R02739, EC 5.3.1.9). Catalysed by glucose-6-phosphate isomerase: GPI.

Reaction sequence 92 (genes listed for only part of it)
1) Dolichyl phosphate D-mannose + [Protein]-L-serine <=> (Man)1 (Ser/Thr)1. Dolichyl phosphate D-mannose + [Protein]-L-serine <=> Dolichyl phosphate + G13027 (R07620, EC 2.4.1.109). Catalysed by dolichyl-phosphate-mannose-protein mannosyltransferase: POMT2 (120500260), POMT1 (120507407).
2) (Man)1 (Ser/Thr)1 <=> (GlcNAc)1 (Man)1 (Ser/Thr)1. UDP-N-acetyl-D-glucosamine + G13027 <=> UDP + G13087 (R11407, EC 2.4.1.312). Catalysed by protein O-mannose beta-1,4-N-acetylglucosaminyltransferase: POMGNT2 (120503320).
3) (GlcNAc)1 (Man)1 (Ser/Thr)1 <=> O-mannose core M3. G13087 + UDP-N-acetyl-D-galactosamine <=> O-mannose core M3 + UDP (R12292, EC 2.4.1.313). Catalysed by beta-1,3-N-acetylgalactosaminyltransferase 2: B3GALNT2 (120501152).
4) O-mannose core M3 <=> Phospho-core M3. O-mannose core M3 + ATP <=> Phospho-core M3 + ADP (R12293, EC 2.7.1.183). Catalysed by glycoprotein-mannosyl O6-kinase: POMK (120502697).
5) New starting compound: CTP + D-Ribitol 5-phosphate <=> CDP-ribitol. CTP + D-Ribitol 5-phosphate <=> Diphosphate + CDP-ribitol (R02921, EC 2.7.7.40). Catalysed by D-ribitol-5-phosphate cytidylyltransferase: CRPPA (120502995).
6) CDP-ribitol + Phospho-core M3 <=> (GalNAc)1 (GlcNAc)1 (Man)1 (Rib-ol)1 (P)2 (Ser/Thr)1. Phospho-core M3 + CDP-ribitol <=> G13093 + CMP (R12294, EC 2.7.8.-). Catalysed by fukutin: FKTN (120497545).
7) (GalNAc)1 (GlcNAc)1 (Man)1 (Rib-ol)1 (P)2 (Ser/Thr)1 <=> (GalNAc)1 (GlcNAc)1 (Man)1 (Rib-ol)2 (P)3 (Ser/Thr)1. G13093 + CDP-ribitol <=> G13094 + CMP (R12295, EC 2.7.8.-). Catalysed by fukutin-related protein: FKRP (120511905).
8) (GalNAc)1 (GlcNAc)1 (Man)1 (Rib-ol)2 (P)3 (Ser/Thr)1 <=> (GalNAc)1 (GlcNAc)1 (Man)1 (Rib-ol)2 (Xyl)1 (P)3 (Ser/Thr)1. UDP-D-xylose + G13094 <=> UDP + G13095 (R12244, EC 2.4.2.61). Catalysed by alpha-dystroglycan beta1,4-xylosyltransferase: RXYLT1 (120499876).
9) (GalNAc)1 (GlcNAc)1 (Man)1 (Rib-ol)2 (Xyl)1 (P)3 (Ser/Thr)1 <=> (GalNAc)1 (GlcA)1 (GlcNAc)1 (Man)1 (Rib-ol)2 (Xyl)1 (P)3 (Ser/Thr)1. Reaction R12296. No gene is listed for this step.
10) (GalNAc)1 (GlcA)1 (GlcNAc)1 (Man)1 (Rib-ol)2 (Xyl)1 (P)3 (Ser/Thr)1 <=> (GalNAc)1 (GlcA)1 (GlcNAc)1 (Man)1 (Rib-ol)2 (Xyl)2 (P)3 (Ser/Thr)1. G13096 + UDP-D-xylose <=> G13097 + UDP (R12297, EC 2.4.2.-). Catalysed by glycosyltransferase-like protein LARGE: LARGE2 (120500401), LARGE1 (120509979).
11) (GalNAc)1 (GlcA)1 (GlcNAc)1 (Man)1 (Rib-ol)2 (Xyl)2 (P)3 (Ser/Thr)1 <=> (GalNAc)1 (GlcA)2 (GlcNAc)1 (Man)1 (Rib-ol)2 (Xyl)2 (P)3 (Ser/Thr)1. G13097 + UDP-D-glucuronate <=> G13098 + UDP (R12298, EC 2.4.1.-). Catalysed by glycosyltransferase-like protein LARGE: LARGE2, LARGE1.

Reaction sequence 93 (genes listed for only part of it)
1) 5-Phospho-alpha-D-ribose 1-diphosphate + L-Glutamine <=> 5-Phosphoribosylamine. 5-Phosphoribosylamine + Diphosphate + L-Glutamate <=> L-Glutamine + 5-Phospho-alpha-D-ribose 1-diphosphate + H2O (R01072, EC 2.4.2.14). Catalysed by amidophosphoribosyltransferase: PPAT (120497415).
2) 5-Phosphoribosylamine <=> 5'-Phosphoribosylglycinamide. ATP + 5-Phosphoribosylamine + Glycine <=> ADP + Orthophosphate + 5'-Phosphoribosylglycinamide (R04144, EC 6.3.4.13). Catalysed by phosphoribosylamine--glycine ligase / phosphoribosylglycinamide formyltransferase / phosphoribosylformylglycinamidine cyclo-ligase: 120504004, GART (120504005).
3) 5'-Phosphoribosylglycinamide <=> 5'-Phosphoribosyl-N-formylglycinamide. 10-Formyltetrahydrofolate + 5'-Phosphoribosylglycinamide <=> Tetrahydrofolate + 5'-Phosphoribosyl-N-formylglycinamide (R04325, EC 2.1.2.2). Catalysed by phosphoribosylamine--glycine ligase / phosphoribosylglycinamide formyltransferase / phosphoribosylformylglycinamidine cyclo-ligase: 120504004, GART.
4) 5'-Phosphoribosyl-N-formylglycinamide <=> 2-(Formamido)-N1-(5'-phosphoribosyl)acetamidine. Reaction R04463. No gene is listed for this step.
5) 2-(Formamido)-N1-(5'-phosphoribosyl)acetamidine <=> Aminoimidazole ribotide. ATP + 2-(Formamido)-N1-(5'-phosphoribosyl)acetamidine <=> ADP + Orthophosphate + Aminoimidazole ribotide (R04208, EC 6.3.3.1). Catalysed by phosphoribosylamine--glycine ligase / phosphoribosylglycinamide formyltransferase / phosphoribosylformylglycinamidine cyclo-ligase: 120504004, GART.
6) Aminoimidazole ribotide <=> 5-Carboxyamino-1-(5-phospho-D-ribosyl)imidazole. Reaction R07404. No gene is listed for this step.
7) 5-Carboxyamino-1-(5-phospho-D-ribosyl)imidazole <=> 1-(5-Phospho-D-ribosyl)-5-amino-4-imidazolecarboxylate. Reaction R07405. No gene is listed for this step.

Name of this pathway: Metabolic pathways - Passer montanus (Eurasian tree sparrow)
KEGG pathway pmoa01100
